One subsystem of SRR9205633.asm1 (Gibbons-Lab/2021_microbiome_course_data), a genome-scale metabolic model of an organism or community that the file does not name: 5 reactions and 6 genes.
The model file names no subsystems; reactions are grouped by the subsystem or pathway that their identifiers have in BiGG, VMH, KEGG or MetaCyc, so a group may be only a fragment of its pathway.

- Acetyl-CoA + Decanoyl CoA ⇌ 3-Oxododecanoyl-CoA + CoA in the cytosol. Acetyl CoA C acyltransferase  decanoyl CoA (EC 2.3.1.16), no gene assigned.
- 2 2-Methylbutanoyl-CoA + O2 → 2 Trans-2-Methylbut-2-enoyl-CoA + 2 H2O in the cytosol. Acyl CoA dehydrogenase  2 methylbutnoyl CoA (EC 1.3.99.2), encoded by k141_19_28.
- Decanoyl CoA + NAD+ ⇌ Trans-Dec-2-enoyl-CoA + H+ + NADH in the cytosol. Acyl CoA dehydrogenase  decanoyl CoA (EC 1.3.99.3), encoded by k141_19_28.
- NAD+ + Palmitoyl-CoA (n-C16:0CoA) ⇌ H+ + Trans-Hexadec-2-enoyl-CoA + NADH in the cytosol. Acyl-CoA dehydrogenase (hexadecanoyl-CoA), encoded by k141_19_28.
- Acetyl-CoA + 17 H+ + 6 Malonyl CoA + 12 NADPH → 6 CO2 + 7 CoA + 5 H2O + 12 NADP+ + Tetradecanoate (n-C14:0) in the cytosol. B-ketoacyl synthetase (n-C14:0) (EC 2.3.1.41), encoded by (k141_14_395 and k141_20_19 and k141_32_55 and k141_48_17) or (k141_14_395 and k141_20_19 and k141_27_605 and k141_32_55 and k141_48_17).

Genes: k141_19_28, k141_14_395, k141_20_19, k141_32_55, k141_48_17, k141_27_605

Subsystem: Lipids